Nostoc-punctiforme (paromita98/RECONSTRUCTION-OF-GENOME-SCALE-METABOLIC-MODEL): L-tryptophan degradation X (mammalian, via tryptamine)
Organism: Nostoc punctiforme
42 reactions and 9 genes.

1. 2,5-dioxopentanoate:NADP+ 5-oxidoreductase, EC 1.2.1.26
   H2O + NADP + 2,5-Dioxopentanoate ⇌ 2 H+ + 2-Oxoglutarate + NADPH  (cytosol)
   Genes: NC_010628_1_1438451_1439875 or NC_010628_1_5750450_5749086 or NC_010628_1_6551287_6552795 or NC_010628_1_981508_982773

2. Acetaldehyde:NAD+ oxidoreductase, EC 1.2.1.3, 1.1.1.70
   H2O + NAD + Acetaldehyde → 2 H+ + NADH + Acetate  (cytosol)
   Genes: NC_010628_1_1438406_1439881 or NC_010628_1_6551287_6552795 or NC_010628_1_981508_982773

3. 3-aminopropanal:NAD+ oxidoreductase, EC 1.2.1.3, 1.1.1.70
   2 H+ + NADH + beta-Alanine ⇌ H2O + NAD + 3-Aminopropanal  (cytosol)
   Genes: NC_010628_1_1438406_1439881 or NC_010628_1_6551287_6552795 or NC_010628_1_981508_982773

4. D-Glyceraldehyde:NAD+ oxidoreductase, EC 1.2.1.3, 1.1.1.70
   H2O + NAD + D-Glyceraldehyde → 2 H+ + NADH + Glycerate  (cytosol)
   Genes: NC_010628_1_1438439_1439884 or NC_010628_1_6551287_6552795 or NC_010628_1_981508_982773

5. 4-Aminobutyraldehyde:NAD+ oxidoreductase, EC 1.2.1.3, 1.1.1.70
   H2O + NADP + 4-Aminobutanal → 2 H+ + NADPH + GABA  (cytosol)
   Genes: NC_010628_1_1438439_1439884 or NC_010628_1_6551287_6552795 or NC_010628_1_981508_982773

6. Tryptamine:oxygen oxidoreductase(deaminating)(flavin-containing), EC 1.4.3.22
   H2O + O2 + Tryptamine → H2O2 + NH3 + Indoleacetaldehyde  (cytosol)
   Genes: NC_010628_1_6115569_6113656

7. Indole-3-acetaldehyde:NAD+ oxidoreductase, EC 1.2.1.3, 1.1.1.70
   H2O + NAD + Indoleacetaldehyde ⇌ 2 H+ + NADH + Indoleacetate  (cytosol)
   Genes: NC_010628_1_1438439_1439884 or NC_010628_1_6551287_6552795 or NC_010628_1_981508_982773

8. indole-3-ethanol:NADP+ oxidoreductase, EC 1.1.1.2
   NADP + Tryptophol ⇌ H+ + NADPH + Indoleacetaldehyde  (cytosol)
   Genes: NC_010628_1_686437_685427

9. Tyramine:oxygen oxidoreductase(deaminating)(flavin-containing), EC 1.4.3.21, 1.4.3.4, 1.4.3.9
   H2O + O2 + Tyramine → H2O2 + NH3 + 4-Hydroxyphenylacetaldehyde  (cytosol)
   Genes: NC_010628_1_6115569_6113656

10. Aminoacetone:oxygen oxidoreductase(deaminating)(flavin-containing), EC 1.4.3.21, 1.4.3.4, 1.4.3.9
   H2O + O2 + Aminoacetone → H2O2 + NH3 + 2-Oxopropanal  (cytosol)
   Genes: NC_010628_1_6115569_6113656

11. 4-[(1R)-2-Amino-1-hydroxyethyl]-1,2-benzenediol:oxygen oxidoreductase(deaminating)(flavin-containing), EC 1.4.3.21, 1.4.3.4, 1.4.3.9
   H2O + O2 + Arterenol → H2O2 + NH3 + 3,4-Dihydroxymandelaldehyde  (cytosol)
   Genes: NC_010628_1_6115569_6113656

12. 3,4-Dihydroxymandelaldehyde:NAD+ oxidoreductase, EC 1.2.1.3, 1.1.1.70
   H2O + NAD + 3,4-Dihydroxymandelaldehyde ⇌ 2 H+ + NADH + Dihydroxymandelic acid  (cytosol)
   Genes: NC_010628_1_1438406_1439881 or NC_010628_1_6551287_6552795 or NC_010628_1_981508_982773

13. 4-aminobutanal:NAD+ 1-oxidoreductase, EC 1.2.1.3, 1.1.1.70
   H2O + NAD + 4-Aminobutanal → 2 H+ + NADH + GABA  (cytosol)
   Genes: NC_010628_1_1438439_1439884 or NC_010628_1_6551287_6552795 or NC_010628_1_981508_982773

14. Phenethylamine:oxygen oxidoreductase (deaminating), EC 1.4.3.21, 1.4.3.4, 1.4.3.9
   H2O + O2 + Phenethylamine → H2O2 + NH3 + alpha-Tolualdehyde  (cytosol)
   Genes: NC_010628_1_6115569_6113656

15. 5-Hydroxytryptamine:oxygen oxidoreductase(deaminating)(flavin-containing), EC 1.4.3.21, 1.4.3.4, 1.4.3.9
   H2O + O2 + Serotonin → H2O2 + NH3 + 5-Hydroxyindoleacetaldehyde  (cytosol)
   Genes: NC_010628_1_6115569_6113656

16. 5-Hydroxyindoleacetaldehyde:NAD+ oxidoreductase, EC 1.2.1.3, 1.1.1.70
   H2O + NAD + 5-Hydroxyindoleacetaldehyde ⇌ 2 H+ + NADH + 5-Hydroxyindoleacetate  (cytosol)
   Genes: NC_010628_1_1438439_1439884 or NC_010628_1_6551287_6552795 or NC_010628_1_981508_982773

17. 4-[(1R)-1-Hydroxy-2-(methylamino)ethyl]-1,2-benzenediol:oxygen oxidoreductase(deaminating)(flavin-containing), EC 1.4.3.21, 1.4.3.4, 1.4.3.9
   H2O + O2 + L-Adrenaline → H2O2 + 3,4-Dihydroxymandelaldehyde + Methanamine  (cytosol)
   Genes: NC_010628_1_6115569_6113656

18. 2-Propyn-1-al:NAD+ oxidoreductase, EC 1.2.1.3, 1.1.1.70
   H2O + NAD + 2-Propyn-1-al ⇌ 2 H+ + NADH + Propynoate  (cytosol)
   Genes: NC_010628_1_1438439_1439884 or NC_010628_1_6551287_6552795 or NC_010628_1_981508_982773

19. D-Glucuronolactone:NAD+ oxidoreductase, EC 1.2.1.3, 1.1.1.70
   2 H2O + NAD + Glucurone → 3 H+ + NADH + D-Glucarate  (cytosol)
   Genes: NC_010628_1_1438439_1439884 or NC_010628_1_6551287_6552795 or NC_010628_1_981508_982773

20. 4-Trimethylammoniobutanal:NAD+ 1-oxidoreductase, EC 1.2.1.3, 1.1.1.70
   H2O + NAD + 4-Trimethylammoniobutanal ⇌ 2 H+ + NADH + gamma-butyrobetaine  (cytosol)
   Genes: NC_010628_1_1438448_1439881 or NC_010628_1_5750450_5749086 or NC_010628_1_6551287_6552795 or NC_010628_1_981508_982773

21. (S)-Methylmalonate semialdehyde:NAD+ oxidoreductase, EC 1.2.1.3, 1.1.1.70
   H2O + NAD + 3-Oxo-2-methylpropanoate ⇌ 2 H+ + NADH + Methylmalonate  (cytosol)
   Genes: NC_010628_1_1438439_1439884 or NC_010628_1_6551287_6552795 or NC_010628_1_981508_982773

22. N-Acetylputrescine:oxygen oxidoreductase(deaminating)(flavin-containing), EC 1.4.3.21, 1.4.3.4, 1.4.3.9
   H2O + O2 + N-Acetylputrescine → H2O2 + NH3 + N4-Acetylaminobutanal  (cytosol)
   Genes: NC_010628_1_6115569_6113656

23. N4-Acetylaminobutanal:NAD+ oxidoreductase, EC 1.2.1.3, 1.1.1.70
   H2O + NAD + N4-Acetylaminobutanal ⇌ 2 H+ + NADH + 4-Acetamidobutanoate  (cytosol)
   Genes: NC_010628_1_1438439_1439884 or NC_010628_1_6551287_6552795 or NC_010628_1_981508_982773

24. Imidazole acetaldehyde:NAD+ oxidoreductase, EC 1.2.1.3, 1.1.1.70
   H2O + NAD + Imidazole acetaldehyde ⇌ 2 H+ + NADH + 4-Imidazoleacetate  (cytosol)
   Genes: NC_010628_1_1438439_1439884 or NC_010628_1_6551287_6552795 or NC_010628_1_981508_982773

25. 4-(2-Aminoethyl)-1,2-benzenediol:oxygen oxidoreductase(deaminating)(flavin-containing), EC 1.4.3.21, 1.4.3.4, 1.4.3.9
   H2O + O2 + Dopamine → H2O2 + NH3 + Protocatechuatealdehyde  (cytosol)
   Genes: NC_010628_1_6115569_6113656

26. 3,4-Dihydroxyphenylacetaldehyde:NAD+ oxidoreductase, EC 1.2.1.3, 1.1.1.70
   H2O + NAD + Protocatechuatealdehyde ⇌ 2 H+ + NADH + Homoprotocatechuate  (cytosol)
   Genes: NC_010628_1_1438448_1439881 or NC_010628_1_6551287_6552795 or NC_010628_1_981508_982773

27. 3alpha,7alpha-Dihydroxy-5beta-cholestan-26-al:NAD+ oxidoreductase, EC 1.2.1.3, 1.1.1.70
   H2O + NAD + 3alpha,7alpha-Dihydroxy-5beta-cholestan-26-al ⇌ 2 H+ + NADH + 3alpha,7alpha-Dihydroxy-5beta-cholestanate  (cytosol)
   Genes: NC_010628_1_1438439_1439884 or NC_010628_1_6551287_6552795 or NC_010628_1_981508_982773

28. N-Methylhistamine:oxygen oxidoreductase (deaminating) (copper-containing), EC 1.4.3.21, 1.4.3.4, 1.4.3.9
   H2O + O2 + 3-Methylhistamine → H2O2 + NH3 + Methylimidazoleacetaldehyde  (cytosol)
   Genes: NC_010628_1_6115569_6113656

29. 3-Methoxytyramine:oxygen oxidoreductase (deaminating) (copper-containing), EC 1.4.3.21, 1.4.3.4, 1.4.3.9
   H2O + O2 + 3-Methoxytyramine → H2O2 + NH3 + 3-Methoxy-4-hydroxyphenylacetaldehyde  (cytosol)
   Genes: NC_010628_1_6115569_6113656

30. L-Normetanephrine:oxygen oxidoreductase (deaminating) (copper-containing), EC 1.4.3.21, 1.4.3.4, 1.4.3.9
   H2O + O2 + L-Normetanephrine → H2O2 + NH3 + 3-Methoxy-4-hydroxyphenylglycolaldehyde  (cytosol)
   Genes: NC_010628_1_6115569_6113656

31. 3-Methoxy-4-hydroxyphenylglycolaldehyde:NAD+ oxidoreductase, EC 1.2.1.3, 1.1.1.70
   H2O + NAD + 3-Methoxy-4-hydroxyphenylglycolaldehyde ⇌ 2 H+ + NADH + Vanillylmandelic acid  (cytosol)
   Genes: NC_010628_1_1438406_1439881 or NC_010628_1_6551287_6552795 or NC_010628_1_981508_982773

32. L-Metanephrine:oxygen oxidoreductase (deaminating) (flavin-containing), EC 1.4.3.21, 1.4.3.4, 1.4.3.9
   H2O + O2 + L-Metanephrine → H2O2 + Methanamine + 3-Methoxy-4-hydroxyphenylglycolaldehyde  (cytosol)
   Genes: NC_010628_1_6115569_6113656

33. 3-Hydroxykynurenamine:oxygen oxidoreductase(deaminating)(flavin-containing), EC 1.4.3.21, 1.4.3.4, 1.4.3.9
   O2 + 3-Hydroxykynurenamine → H2O2 + NH3 + Quinoline-4,8-diol  (cytosol)
   Genes: NC_010628_1_6115569_6113656

34. 5-Hydroxykynurenamine:oxygen oxidoreductase(deaminating)(flavin-containing), EC 1.4.3.21, 1.4.3.4, 1.4.3.9
   O2 + 5-Hydroxykynurenamine → H2O2 + NH3 + Quinoline-4,6-diol  (cytosol)
   Genes: NC_010628_1_6115569_6113656

35. Chloroacetaldehyde:NAD+ oxidoreductase, EC 1.2.1.3, 1.1.1.70
   H2O + NAD + 2-Chloroethanal ⇌ 2 H+ + NADH + Chloroacetic acid  (cytosol)
   Genes: NC_010628_1_1438439_1439884 or NC_010628_1_6551287_6552795 or NC_010628_1_981508_982773

36. Aldehyde:NAD+ oxidoreductase, EC 1.2.1.3, 1.1.1.70
   H2O + NAD + Perillaldehyde ⇌ 2 H+ + NADH + Perillic acid  (cytosol)
   Genes: NC_010628_1_1438439_1439884 or NC_010628_1_6551287_6552795 or NC_010628_1_981508_982773

37. 1-octanal dehydrogenase (NAD+), EC 1.2.1.3, 1.1.1.70
   H2O + NAD + octanal ⇌ 2 H+ + NADH + octanoate  (cytosol)
   Genes: NC_010628_1_1438439_1439884 or NC_010628_1_6551287_6552795 or NC_010628_1_981508_982773

38. fatty aldehyde dehydrogenase, EC 1.2.1.3, 1.1.1.70
   H2O + NAD + 1-Octanal ⇌ 2 H+ + NADH + octanoate  (cytosol)
   Genes: NC_010628_1_1438439_1439884 or NC_010628_1_6551287_6552795 or NC_010628_1_981508_982773

39. didemethylcitalopram:oxygen oxidoreductase(deaminating)(flavin-containing), EC 1.4.3.21, 1.4.3.4, 1.4.3.9
   H2O + O2 + Didemethylcitalopram → H2O2 + NH3 + Citalopram aldehyde  (cytosol)
   Genes: NC_010628_1_6115569_6113656

40. Citalopram:oxygen oxidoreductase(deaminating)(flavin-containing), EC 1.4.3.21, 1.4.3.4, 1.4.3.9
   H2O + O2 + Citalopram → H2O2 + Citalopram aldehyde + (CH3)2NH  (cytosol)
   Genes: NC_010628_1_6115569_6113656

41. Demethylcitalopram:oxygen oxidoreductase(deaminating)(flavin-containing), EC 1.4.3.21, 1.4.3.4, 1.4.3.9
   H2O + O2 + Demethylcitalopram → H2O2 + Methanamine + Citalopram aldehyde  (cytosol)
   Genes: NC_010628_1_6115569_6113656

42. 3-Butyn-1-al:NAD+ oxidoreductase, EC 1.2.1.3, 1.1.1.70
   H2O + NAD + 3-Butyn-1-al ⇌ 2 H+ + NADH + 3-Butynoate  (cytosol)
   Genes: NC_010628_1_1438439_1439884 or NC_010628_1_6551287_6552795 or NC_010628_1_981508_982773